259315.0 (lanl/friendlyNets): Streptomycin biosynthesis
Organism: uncultured Faecalibacterium sp.
5 reactions and 7 genes.
The model file names no subsystems; reactions are grouped by the subsystem or pathway that their identifiers have in BiGG, VMH, KEGG or MetaCyc, so a group may be only a fragment of its pathway.

- Glucose-1-phosphate + TTP → PPi + dTDPglucose in the cytosol. dTTP:alpha-D-glucose-1-phosphate thymidylyltransferase (EC 2.7.7.24), encoded by SCH44576.1 or SCH81949.1.
- dTDPglucose → H2O + dTDP-4-oxo-6-deoxy-D-glucose in the cytosol. dTDPglucose 4,6-hydro-lyase (EC 4.2.1.46), encoded by SCH82027.1.
- dTDP-4-oxo-6-deoxy-D-glucose ⇌ dTDP-4-oxo-L-rhamnose in the cytosol. dTDP-4-dehydro-6-deoxy-D-glucose 3,5-epimerase (EC 5.1.3.13), encoded by SCH65225.1.
- dTDP-rhamnose + NADP ⇌ NADPH + H+ + dTDP-4-oxo-L-rhamnose in the cytosol. dTDP-6-deoxy-L-mannose:NADP+ 4-oxidoreductase (EC 1.1.1.133), encoded by SCH81992.1 or SCH12180.1.
- ATP + D-Glucose → ADP + H+ + D-glucose-6-phosphate in the cytosol. ATP:D-glucose 6-phosphotransferase (EC 2.7.1.1, 2.7.1.2), encoded by SCH48864.1.